Cardiolipin Biosynthesis CL(10:0/15:0/17:0/25:0) (SMP0177859)

Organism: Homo sapiens
Category: Metabolite Pathway / Metabolic

Summary
Cardiolipin (CL) is an important component of the inner mitochondrial membrane where it constitutes about 20% of the total lipid composition. It is essential for the optimal function of numerous enzymes that are involved in mitochondrial energy metabolism (Wikipedia). Cardiolipin biosynthesis occurs mainly in the mitochondria, but there also exists an alternative synthesis route for CDP-diacylglycerol that takes place in the endoplasmic reticulum. This second route may supplement this pathway. All membrane-localized enzymes are coloured dark green in the image. First, dihydroxyacetone phosphate (or glycerone phosphate) from glycolysis is used by the cytosolic enzyme glycerol-3-phosphate dehydrogenase [NAD(+)] to synthesize sn-glycerol 3-phosphate. Second, the mitochondrial outer membrane enzyme glycerol-3-phosphate acyltransferase esterifies an acyl-group to the sn-1 position of sn-glycerol 3-phosphate to form 1-acyl-sn-glycerol 3-phosphate (lysophosphatidic acid or LPA). Third, the enzyme 1-acyl-sn-glycerol-3-phosphate acyltransferase converts LPA into phosphatidic acid (PA or 1,2-diacyl-sn-glycerol 3-phosphate) by esterifying an acyl-group to the sn-2 position of the glycerol backbone. PA is then transferred to the inner mitochondrial membrane to continue cardiolipin synthesis. Fourth, magnesium-dependent phosphatidate cytidylyltransferase catalyzes the conversion of PA into CDP-diacylglycerol. Fifth, CDP-diacylglycerol--glycerol-3-phosphate 3-phosphatidyltransferase synthesizes phosphatidylglycerophosphate (PGP). Sixth, phosphatidylglycerophosphatase and protein-tyrosine phosphatase dephosphorylates PGP to form phosphatidylglycerol (PG). Last, cardiolipin synthase catalyzes the synthesis of cardiolipin by transferring a phosphatidyl group from a second CDP-diacylglycerol to PG. It requires a divalent metal cation cofactor.

References
PMID 16678169, PMID 21173190, PMID 22409430, PMID 18238778, PMID 16460752, PMID 24549054, PMID 7772607, PMID 14702039, PMID 17974005